Pyrimidine synthesis in Streptococcus agalactiae STIR CD 09
Subsystem of AGORA2 Streptococcus agalactiae STIR CD 09, a genome-scale metabolic model of Streptococcus agalactiae STIR CD 09, version 2.01. It holds 8 reactions and 17 genes.

- 2 ATP + L-glutamine + H2O + Bicarbonate → 2 ADP + Carbamoyl phosphate + L-glutamate + 2 H+ + phosphate in the cytosol. Carbamoyl-Phosphate Synthase (Glutamine-Hydrolysing) (EC 6.3.5.5), encoded by 1154846.3.1717_1.peg or 1154846.3.1718_4.peg or 1154846.3.234_1.peg or 1154846.3.235_4.peg.
- L-aspartate + Carbamoyl phosphate → N-Carbamoyl-L-aspartate + H+ + phosphate in the cytosol. aspartate carbamoyltransferase (EC 2.1.3.2), encoded by 1154846.3.236_5.peg.
- (S)-dihydroorotate + H2O ⇌ N-Carbamoyl-L-aspartate + H+ in the cytosol. Dihydroorotase (EC 3.5.2.3), encoded by 1154846.3.237_6.peg.
- ATP + L-glutamine + H2O + UTP → ADP + CTP + L-glutamate + 2 H+ + phosphate in the cytosol. CTP Synthase (Glutamine) (EC 6.3.4.2), encoded by 1154846.3.1236_19.peg.
- (S)-dihydroorotate + Fumarate → Orotate + Succinate in the cytosol. Fumarate dependent DHORD (EC 1.3.98.1), encoded by 1154846.3.951_9.peg.
- Orotate + 5-Phospho-alpha-D-ribose 1-diphosphate → Orotidine 5-phosphate + Diphosphate in the cytosol. Orotidine-5-phosphate pyrophosphate phosphoribosyltransferase (EC 2.4.2.10), encoded by 1154846.3.238_13.peg.
- H+ + Orotidine 5-phosphate → CO2 + UMP in the cytosol. Orotidine-5-Phosphate Decarboxylase (EC 4.1.1.23), encoded by 1154846.3.239_14.peg.
- alpha-D-Ribose 5-phosphate + uracil ⇌ H2O + Pseudouridine 5-phosphate in the cytosol. yUMP synthetase (EC 4.2.1.70), encoded by (SAG0122_RS113195 and SAG0122_RS113270) or (unknown gene and (SAG0122_RS117000 or SAG0122_RS110880) and (SAG0122_RS112415 or WP_001222204.1) and unknown gene and SAG0122_RS111170 and unknown gene).

Genes: 1154846.3.236_5.peg, 1154846.3.1717_1.peg, 1154846.3.1718_4.peg, 1154846.3.234_1.peg, 1154846.3.235_4.peg, 1154846.3.1236_19.peg, 1154846.3.951_9.peg, 1154846.3.237_6.peg, 1154846.3.239_14.peg, 1154846.3.238_13.peg, SAG0122_RS113195, SAG0122_RS113270, SAG0122_RS117000, SAG0122_RS110880, SAG0122_RS112415, WP_001222204.1, SAG0122_RS111170